Path2Models BMID000000140837: Chlorocyclohexane and chlorobenzene degradation
Organism: Brucella abortus (strain S19)
6 reactions and 5 genes.
The model assigns no subsystems; reactions are grouped by the KEGG pathway of their KEGG reaction, so a group may be only a fragment of its pathway. Arrows are two-way because the pipeline did not curate directions.

1. Chloroacetic acid halidohydrolase, EC 3.8.1.10, 3.8.1.2, 3.8.1.3, 3.8.1.9
   H(+) + glycolate + Cl(-) <=> chloroacetate + H2O  (intracellular)
   Genes: BAbS19_I04810 or BAbS19_I05510 or MetaCyc_GHI6_543_MONOMER

2. R05406, EC 1.13.11.2
   H(+) + 5-Chloro-2-hydroxymuconic semialdehyde <=> 4-chlorocatechol + dioxygen  (intracellular)
   Genes: BAbS19_II10430

3. R04258, EC 1.13.11.1
   2 H(+) + 3-chloro-cis,cis-muconate(2-) <=> 4-chlorocatechol + dioxygen  (intracellular)

4. benzene,NADH:oxygene 1,2-oxidoreductase, EC 1.14.12.3
   H(+) + NADH(2-) + benzene + dioxygen <=> cis-1,2-dihydrobenzene-1,2-diol + NAD(+)  (intracellular)
   Genes: BAbS19_II04810

5. R05446, EC 1.14.13.-
   H2O + Cl(-) + 5-chlorohydroxyquinol + 2 NAD(+) <=> H(+) + 2 NADH(2-) + 2,5-dichloro-p-quinol + dioxygen  (intracellular)
   Genes: BAbS19_II04810

6. 2-Chloro-2,5-dihydro-5-oxofuran-2-acetate lyase (decyclizing), EC 5.5.1.7
   H(+) + 3-chloro-cis,cis-muconate(2-) <=> (2-chloro-5-oxo-2,5-dihydro-2-furyl)acetate  (intracellular)

Genes: BAbS19_I04810, BAbS19_I05510, MetaCyc_GHI6_543_MONOMER, BAbS19_II04810, BAbS19_II10430